One subsystem of AGORA2 Helicobacter pylori Hp M4, a genome-scale metabolic model of Helicobacter pylori Hp M4, version 2.01: 25 reactions and 20 genes.
Reactions are grouped by the subsystem they have in other AGORA2 strains.

1. 4-amino-4-deoxychorismate synthase, EC 2.6.1.85
   chorismate + L-glutamine -> 4-amino-4-deoxychorismate + L-glutamate  (cytoplasm)
   Genes: 992120.3.1546_21.peg or 992120.3.494_22.peg

2. 4-aminobenzoate synthase, EC 4.1.3.38
   4-amino-4-deoxychorismate -> 4-Aminobenzoate + proton + Pyruvate  (cytoplasm)
   Genes: 992120.3.494_22.peg

3. dihydropteroate synthase, EC 2.5.1.15
   2-Amino-4-hydroxy-6-hydroxymethyl-7,8-dihydropteridine + 4-Aminobenzoate -> Dihydropteroate + Water  (cytoplasm)
   Genes: DV52_RS07125 or WP_000636105.1 or WP_000570863.1

4. dihydrofolate synthase, EC 6.3.2.12
   ATP + Dihydropteroate + L-glutamate -> ADP + 7,8-Dihydrofolate + proton + hydrogenphosphate  (cytoplasm)
   Genes: 992120.3.145_11_19.peg

5. dihydrofolate reductase, EC 1.5.1.3
   7,8-Dihydrofolate + Nicotinamide adenine dinucleotide phosphate <-> Folate + Nicotinamide adenine dinucleotide phosphate - reduced  (cytoplasm)
   Genes: DV52_RS07125

6. Dihydrofolate Reductase, EC 1.5.1.3
   7,8-Dihydrofolate + proton + Nicotinamide adenine dinucleotide phosphate - reduced <-> Nicotinamide adenine dinucleotide phosphate + 5,6,7,8-Tetrahydrofolate  (cytoplasm)
   Genes: 992120.3.1491_13.peg

7. 5-Formyltetrahydrofolate:L-glutamate N-formiminotransferase
   5-formyltetrahydrofolate(2-) + L-glutamate <-> proton + N-Formyl-L-glutamate + 5,6,7,8-Tetrahydrofolate  (cytoplasm)
   Genes: WP_001223536.1 or DV52_RS06470

8. TetrahydrofolateL-glutamate gamma-ligase (ADP-forming), EC 6.3.2.17
   ATP + L-glutamate + 5,6,7,8-Tetrahydrofolate -> ADP + proton + hydrogenphosphate + Tetrahydrofolyl-[Glu](2)  (cytoplasm)
   Genes: 992120.3.145_11_19.peg

9. Glutamate formiminotransferase (EC 2.1.2.5) @ Glutamate formyltransferase
   5-Formiminotetrahydrofolate + L-glutamate <-> N-Formimidoyl-L-glutamate + proton + 5,6,7,8-Tetrahydrofolate  (cytoplasm)
   Genes: DV52_RS06470 or WP_001223536.1

10. dihydropteroate synthase, EC 2.5.1.15
   2-Amino-4-hydroxy-6-hydroxymethyl-7,8-dihydropteridine diphosphate + 4-Aminobenzoate -> Dihydropteroate + Diphosphate  (cytoplasm)
   Genes: 992120.3.1491_13.peg

11. Folylpolyglutamate Synthetase (10Fthf), EC 6.3.2.17
   10-Formyltetrahydrofolate + ATP + 4 L-glutamate -> 10-formyltetrahydrofolate-[Glu](5) + ADP + 3 Water + proton + hydrogenphosphate  (cytoplasm)
   Genes: DV52_RS00690 and DV52_RS00690

12. Meso-diaminopimelate D-dehydrogenase, EC 1.4.1.16
   meso-2,6-Diaminoheptanedioate + Water + Nicotinamide adenine dinucleotide phosphate <-> proton + L-2-Amino-6-oxopimelate + Nicotinamide adenine dinucleotide phosphate - reduced + Ammonium  (cytoplasm)
   Genes: 992120.3.491.peg

13. Dihydroneopterin triphosphate pyrophosphatase, EC 3.6.1.-
   7,8-dihydroneopterin 3-triphosphate(4-) + Water -> Dihydroneopterin monophosphate + proton + Diphosphate  (cytoplasm)

14. Dihydroneopterin monophosphate dephosphorylase, EC 3.6.1.-
   Dihydroneopterin monophosphate + Water -> Dihydroneopterin + hydrogenphosphate  (cytoplasm)

15. dihydroneopterin aldolase, EC 4.1.2.25
   Dihydroneopterin -> 2-Amino-4-hydroxy-6-hydroxymethyl-7,8-dihydropteridine + glycolaldehyde  (cytoplasm)
   Genes: 992120.3.1094_7.peg or 992120.3.79_7.peg

16. 2-amino-4-hydroxy-6-hydroxymethyldihydropteridine diphosphokinase, EC 2.7.6.3
   2-Amino-4-hydroxy-6-hydroxymethyl-7,8-dihydropteridine + ATP -> 2-Amino-4-hydroxy-6-hydroxymethyl-7,8-dihydropteridine diphosphate + AMP + proton  (cytoplasm)
   Genes: 992120.3.610.peg

17. 5-Formethyltetrahydrofolate Cyclo-Ligase, EC 6.3.3.2
   5-formyltetrahydrofolate(2-) + ATP -> ADP + 5,10-Methenyltetrahydrofolate + hydrogenphosphate  (cytoplasm)
   Genes: DV52_RS05000 or WP_000816529.1

18. Methenyltetrahydrofolate Cyclohydrolase, EC 3.5.4.9
   Water + 5,10-Methenyltetrahydrofolate <-> 10-Formyltetrahydrofolate + proton  (cytoplasm)
   Genes: DV52_RS03625 and DV52_RS03625

19. formyltetrahydrofolate deformylase, EC 3.5.1.10
   10-Formyltetrahydrofolate + Water -> Formate + proton + 5,6,7,8-Tetrahydrofolate  (cytoplasm)
   Genes: WP_000889114.1 or DV52_RS06635

20. Methylenetetrahydrofolate Dehydrogenase (NADP), EC 1.5.1.5
   5,10-Methylenetetrahydrofolate + Nicotinamide adenine dinucleotide phosphate <-> 5,10-Methenyltetrahydrofolate + Nicotinamide adenine dinucleotide phosphate - reduced  (cytoplasm)
   Genes: DV52_RS03625 and DV52_RS03625

21. GTP 7, 8-8, 9-Dihydrolase, EC 3.5.4.16
   GTP + Water -> Formamidopyrimidine nucleoside triphosphate  (cytoplasm)
   Genes: DV52_RS05820

22. Formamidopyrimidine Nucleoside Triphosphate 7, 8-8, 9-Dihydrolase, EC 3.5.4.16
   Formamidopyrimidine nucleoside triphosphate + Water -> 2,5-Diaminopyrimidine nucleoside triphosphate + Formate + proton  (cytoplasm)
   Genes: DV52_RS05820

23. GTP 7, 8-8, 9-Dihydrolase, EC 3.5.4.16
   2,5-Diaminopyrimidine nucleoside triphosphate -> 2,5-Diamino-6-(5-triphosphoryl-3,4-trihydroxy-2-oxopentyl)- amino-4-oxopyrimidine  (cytoplasm)
   Genes: DV52_RS05820

24. 2-Amino-4-Hydroxy-6- (Erythro-1, 2, 3-Trihydroxypropyl) Dihydropteridine Triphosphate 7, 8-8, 9-Dihydrolase, EC 3.5.4.16
   7,8-dihydroneopterin 3-triphosphate(4-) + Water -> 2,5-Diamino-6-(5-triphosphoryl-3,4-trihydroxy-2-oxopentyl)- amino-4-oxopyrimidine  (cytoplasm)
   Genes: DV52_RS05820

25. 5-Methyltetrahydrofolate:NAD+ Oxidoreductase / Ec:1.5.1.20
   5-Methyltetrahydrofolate + Nicotinamide adenine dinucleotide <-> 2 proton + 5,10-Methylenetetrahydrofolate + Nicotinamide adenine dinucleotide - reduced  (cytoplasm)

Subsystem: Folate metabolism